. (ModelSEED/MicrobiomeNotebooks): Lipopolysaccharide biosynthesis
Organism: Bacteroides rodentium
12 reactions and 13 genes.
The model file names no subsystems; reactions are grouped by the subsystem or pathway that their identifiers have in BiGG, VMH, KEGG or MetaCyc, so a group may be only a fragment of its pathway.

reaction | equation | compartment | EC | gene rule | PMID
rxn02331_c0: phosphoenolpyruvate:D-arabinose-5-phosphate C-(1-carboxyvinyl)transferase (phosphate-hydrolysing, 2-carboxy-2-oxoethyl-forming) | H2O + Phosphoenolpyruvate + D-Arabinose5-phosphate → Phosphate + 3-Deoxy-D-manno-octulosonate8-phosphate | cytosol | 2.5.1.55, 4.1.2.16 | JCDIFE_09890 | -
rxn02404_c0: 3-Deoxy-D-manno-octulosonate-8-phosphate 8-phosphohydrolase | H2O + 3-Deoxy-D-manno-octulosonate8-phosphate → Phosphate + KDO | cytosol | 3.1.3.45 | JCDIFE_20140 | -
rxn02405_c0: CTP:3-deoxy-D-manno-octulosonate cytidylyltransferase | CTP + KDO → PPi + H+ + CMP-KDO | cytosol | 2.7.7.38 | JCDIFE_14620 | -
rxn03439_c0: CMP-3-deoxy-D-manno-oct-2-ulosonate:(KDO)-lipid IVA 3-deoxy-D-manno-oct-2-ulosonate transferase | CMP-KDO + KDO-lipid IV(A) ⇌ CMP + H+ + kdo2-lipid iva | cytosol | 2.4.99.13 | JCDIFE_06090 | -
rxn06865_c0: Endotoxin Synthesis (lauroyl transferase) | kdo2-lipid iva + Dodecanoyl-ACP → Lauroyl-KDO2-lipid IV(A) + ACP | cytosol | 2.3.1.-, 2.3.1.241 | JCDIFE_00040 or JCDIFE_00040 | -
rxn03182_c0: CMP-3-deoxy-D-manno-oct-2-ulosonate:lipid IVA 3-deoxy-D-manno-oct-2-ulosonate transferase | CMP-KDO + Lipid IV(A) ⇌ CMP + H+ + KDO-lipid IV(A) | cytosol | 2.4.99.12 | JCDIFE_06090 | -
rxn06729_c0: (R)-3-Hydroxytetradecanoly-[acyl-carrier-protein]:UDP-N-acetyl-glucosamine 3-O-(3-hydroxytetradecanoyl)transferase | UDP-N-acetylglucosamine + H+ + HMA → UDP-3-O-(beta-hydroxymyristoyl)-N-acetylglucosamine + ACP | cytosol | 2.3.1.129 | (JCDIFE_05320 or JCDIFE_09385) and JCDIFE_05410 | -
rxn03146_c0: UDP-3-O-[(3R)-3-hydroxymyristoyl]-N-acetylglucosamine amidohydrolase | H2O + UDP-3-O-(beta-hydroxymyristoyl)-N-acetylglucosamine ⇌ Acetate + UDP-3-O-(beta-hydroxymyristoyl)-D-glucosamine | cytosol | 3.5.1.108 | JCDIFE_09390 | -
rxn06723_c0: (3R)-3-hydroxymyristoyl-[acyl-carrier protein]:UDP-3-O-[(3R)-3-hydroxymyristoyl]-alpha-D-glucosamine N-acetyltransferase | UDP-3-O-(beta-hydroxymyristoyl)-D-glucosamine + HMA → UDP-2,3-bis(3-hydroxytetradecanoyl)glucosamine + ACP | cytosol | 2.3.1.191 | JCDIFE_09395 | -
rxn03159_c0: UDP-2,3-bis(3-hydroxytetradecanoyl)glucosamine:2,3-bis-(3-hydroxytetradecanoyl)-alpha-D-glucosaminyl-1-phosphate 2,3-bis(3-hydroxytetradecanoyl)-glucosaminyltransferase | UDP-2,3-bis(3-hydroxytetradecanoyl)glucosamine + Lipid X ⇌ UDP + Lipid A disaccharide | cytosol | 2.4.1.182 | JCDIFE_08560 | -
rxn03181_c0: ATP:2,3,2',3'-tetrakis(3-hydroxytetradecanoyl)-D-glucosaminyl-beta-D-1,6-glucosaminyl-alpha-phosphate 4-O'-phosphotransferase | ATP + Lipid A disaccharide → ADP + H+ + Lipid IV(A) | cytosol | 2.7.1.130 | JCDIFE_20760 | -
rxn03130_c0: UDP-2,3-bis[(3R)-3-hydroxymyristoyl]-alpha-D-glucosamine 2,3-bis[(3R)-3-hydroxymyristoyl]-beta-D-glucosaminyl 1-phosphate phosphohydrolase | H2O + UDP-2,3-bis(3-hydroxytetradecanoyl)glucosamine → 2 H+ + UMP + Lipid X | cytosol | 3.6.1.54 | JCDIFE_01955 | -